Cardiolipin Biosynthesis CL(22:6(4Z,7Z,10Z,13Z,16Z,19Z)/16:0/22:6(4Z,7Z,10Z,13Z,16Z,19Z)/18:1(9Z)) (SMP0080357, PW081373)

Organism: Bos taurus
Category: Metabolic

Description
Cardiolipin (CL) is an important component of the inner mitochondrial membrane where it constitutes about 20% of the total lipid composition. It is essential for the optimal function of numerous enzymes that are involved in mitochondrial energy metabolism. (Wikipedia) Cardiolipin biosynthesis occurs mainly in the mitochondria, but there also exists an alternative synthesis route for CDP-diacylglycerol that takes place in the endoplasmic reticulum. This second route may supplement this pathway. All membrane-localized enzymes are coloured dark green in the image. First, dihydroxyacetone phosphate (or glycerone phosphate) from glycolysis is used by the cytosolic enzyme glycerol-3-phosphate dehydrogenase [NAD(+)] to synthesize sn-glycerol 3-phosphate. Second, the mitochondrial outer membrane enzyme glycerol-3-phosphate acyltransferase esterifies an acyl-group to the sn-1 position of sn-glycerol 3-phosphate to form 1-acyl-sn-glycerol 3-phosphate (lysophosphatidic acid or LPA). Third, the enzyme 1-acyl-sn-glycerol-3-phosphate acyltransferase converts LPA into phosphatidic acid (PA or 1,2-diacyl-sn-glycerol 3-phosphate) by esterifying an acyl-group to the sn-2 position of the glycerol backbone. PA is then transferred to the inner mitochondrial membrane to continue cardiolipin synthesis. Fourth, magnesium-dependent phosphatidate cytidylyltransferase catalyzes the conversion of PA into CDP-diacylglycerol. Fifth, CDP-diacylglycerol--glycerol-3-phosphate 3-phosphatidyltransferase synthesizes phosphatidylglycerophosphate (PGP). Sixth, phosphatidylglycerophosphatase and protein-tyrosine phosphatase dephosphorylates PGP to form phosphatidylglycerol (PG). Last, cardiolipin synthase catalyzes the synthesis of cardiolipin by transferring a phosphatidyl group from a second CDP-diacylglycerol to PG. It requires a divalent metal cation cofactor.

Reactions and transport
1. NADH + Dihydroxyacetone phosphate + Hydrogen Ion => NAD + Glycerol 3-phosphate; catalyst: Glycerol-3-phosphate dehydrogenase [NAD(+)], cytoplasmic (GPD1)
2. Docosahexaenoyl-CoA + Glycerol 3-phosphate => Coenzyme A + LPA(22:6(4Z,7Z,10Z,13Z,16Z,19Z)/0:0); catalyst: Dihydroxyacetone phosphate acyltransferase (GNPAT)
3. Palmityl-CoA + LPA(22:6(4Z,7Z,10Z,13Z,16Z,19Z)/0:0) => Coenzyme A + PA(22:6(4Z,7Z,10Z,13Z,16Z,19Z)/16:0); catalyst: 1-acyl-sn-glycerol-3-phosphate acyltransferase delta (AGPAT4)
4. Transport: PA(22:6(4Z,7Z,10Z,13Z,16Z,19Z)/16:0) [Mitochondrial Outer Membrane] => PA(22:6(4Z,7Z,10Z,13Z,16Z,19Z)/16:0) [Mitochondrial Inner Membrane]
5. Cytidine triphosphate + PA(22:6(4Z,7Z,10Z,13Z,16Z,19Z)/16:0) => Pyrophosphate + CDP-DG(22:6(4Z,7Z,10Z,13Z,16Z,19Z)/16:0); catalyst: Phosphatidate cytidylyltransferase 2 (CDS2); EC 2.7.7.41
6. CDP-DG(22:6(4Z,7Z,10Z,13Z,16Z,19Z)/16:0) + Glycerol 3-phosphate => Cytidine monophosphate + PGP(22:6(4Z,7Z,10Z,13Z,16Z,19Z)/16:0); catalyst: CDP-diacylglycerol--glycerol-3-phosphate 3-phosphatidyltransferase, mitochondrial (PGS1); EC 2.7.8.5
7. Water + PGP(22:6(4Z,7Z,10Z,13Z,16Z,19Z)/16:0) => Phosphate + PG(22:6(4Z,7Z,10Z,13Z,16Z,19Z)/16:0); catalyst: Protein tyrosine phosphatase, mitochondrial 1 (PTPMT1)
8. CDP-DG(22:6(4Z,7Z,10Z,13Z,16Z,19Z)/18:1(9Z)) + PG(22:6(4Z,7Z,10Z,13Z,16Z,19Z)/16:0) => Cytidine monophosphate + CL(22:6(4Z,7Z,10Z,13Z,16Z,19Z)/16:0/22:6(4Z,7Z,10Z,13Z,16Z,19Z)/18:1(9Z)); catalyst: CRLS1 protein (CRLS1)

Linked pathways
Glycolysis via Dihydroxyacetone phosphate

Proteins
Glycerol-3-phosphate dehydrogenase [NAD(+)], cytoplasmic (GPD1, Q5EA88); Phosphatidate cytidylyltransferase 2 (CDS2, A0JNC1); Dihydroxyacetone phosphate acyltransferase (GNPAT, A4IF87); CDP-diacylglycerol--glycerol-3-phosphate 3-phosphatidyltransferase, mitochondrial (PGS1, Q2KJ28); CRLS1 protein (CRLS1, A5PJS7); Protein tyrosine phosphatase, mitochondrial 1 (PTPMT1, Q2NKZ7); 1-acyl-sn-glycerol-3-phosphate acyltransferase delta (AGPAT4, Q5E9R2)

Metabolites
CDP-DG(22:6(4Z,7Z,10Z,13Z,16Z,19Z)/16:0); CDP-DG(22:6(4Z,7Z,10Z,13Z,16Z,19Z)/18:1(9Z)); CL(22:6(4Z,7Z,10Z,13Z,16Z,19Z)/16:0/22:6(4Z,7Z,10Z,13Z,16Z,19Z)/18:1(9Z)); Coenzyme A; Cytidine monophosphate; Cytidine triphosphate; Dihydroxyacetone phosphate; Docosahexaenoyl-CoA; Glycerol 3-phosphate; Hydrogen Ion; LPA(22:6(4Z,7Z,10Z,13Z,16Z,19Z)/0:0); NAD; NADH; PA(22:6(4Z,7Z,10Z,13Z,16Z,19Z)/16:0); PG(22:6(4Z,7Z,10Z,13Z,16Z,19Z)/16:0); PGP(22:6(4Z,7Z,10Z,13Z,16Z,19Z)/16:0); Palmityl-CoA; Phosphate; Pyrophosphate; Water